Squalene and cholesterol synthesis in Cutibacterium acnes HL046PA1
Subsystem of AGORA2 Cutibacterium acnes HL046PA1, a genome-scale metabolic model of Cutibacterium acnes HL046PA1, version 2.01. It holds 4 reactions and 6 genes.

1. Diphosphomevalonate Decarboxylase, Cytosol (DPMVDc)
   (R)-5-Diphosphomevalonate + ATP → ADP + CO2 + Isopentenyl diphosphate + phosphate  (cytosol)
   Genes: WP_002519989.1

2. Isopentenyl-Diphosphate D-Isomerase (IPDDI), EC 5.3.3.2
   Isopentenyl diphosphate ⇌ Dimethylallyl diphosphate  (cytosol)
   Genes: WP_002516279.1 or HMPREF9592_RS09350

3. (2E,6E)-farnesyl-diphosphate diphosphate-lyase(alpha-farnesene-forming) (FDPDPL)
   Farnesyl diphosphate ⇌ alpha-Farnesene + Diphosphate  (cytosol)
   Genes: WP_002517990.1 or HMPREF9592_RS05000

4. Mevalonate Kinase (ATP) Cytosol (MEVK1c)
   ATP + (R)-mevalonate → (R)-5-phosphonatomevalonate(3-) + ADP + H+  (cytosol)
   Genes: HMPREF9592_RS11650

Genes: WP_002519989.1, WP_002517990.1, HMPREF9592_RS05000, WP_002516279.1, HMPREF9592_RS09350, HMPREF9592_RS11650